One subsystem of AGORA2 Pseudomonas aeruginosa M18, a genome-scale metabolic model of Pseudomonas aeruginosa M18, version 2.01: 3 reactions and 11 genes.
Reactions are grouped by the subsystem they have in other AGORA2 strains.

1. Glycodeoxycholate hydrolysis by bile salt hydrolase (EC 3.5.1.24), periplasmatic
   Glycodeoxycholic Acid + Water -> deoxycholic acid + Glycine + proton  (periplasm)

2. rxn03289
   3alpha,7alpha,12alpha,24-Tetrahydroxy-5beta-cholestanoyl-CoA + Nicotinamide adenine dinucleotide <-> 3alpha,7alpha,12alpha-trihydroxy-24-oxo-5beta-cholestan-26-oyl-CoA(4-) + proton + Nicotinamide adenine dinucleotide - reduced  (cytoplasm)
   Genes: WP_003123194.1 or PAM18_RS12805 or PAM18_RS28150 or WP_014603074.1 or PAM18_RS10000 or PAM18_RS27130 or WP_014603059.1 or PAM18_RS17525 or WP_009877227.1 or PAM18_RS16970 or WP_003159510.1

3. Taurodeoxycholate hydrolysis by bile salt hydrolase (EC 3.5.1.24), periplasmatic
   Water + Taurodeoxycholic acid -> deoxycholic acid + Taurine  (periplasm)

Subsystem: Bile acid metabolism